Transport in Sorangium cellulosum So ce56
Subsystem of KBase model GCF_000067165.1, a genome-scale metabolic model of Sorangium cellulosum So ce56. It holds 55 reactions and 74 genes.
The model file names no subsystems; reactions are grouped by the subsystem or pathway that their identifiers have in BiGG, VMH, KEGG or MetaCyc, so a group may be only a fragment of its pathway.

1. Lead (Pb+2) ABC transporter
   H2O [cytosol] + ATP [cytosol] + Pb [cytosol] => ADP [cytosol] + Phosphate [cytosol] + H+ [cytosol] + Pb [extracellular space]
   Genes: SCE_RS20410 and SCE_RS41515 and SCE_RS20605 and SCE_RS00030

2. oligopeptide-transporting ATPase, EC 3.6.3.23, 3.A.1.5.-
   H2O [cytosol] + ATP [cytosol] + L-alanylglycine [extracellular space] => ADP [cytosol] + Phosphate [cytosol] + H+ [cytosol] + L-alanylglycine [cytosol]
   Genes: (SCE_RS43900 and SCE_RS17725) or (SCE_RS18675 and SCE_RS10450 and SCE_RS17715) or (SCE_RS17720 and SCE_RS43905) or (SCE_RS17655 and SCE_RS06570 and SCE_RS17645)

3. Dipeptide transport via ABC system (ala-thr), EC 3.A.1.5.-
   H2O [cytosol] + ATP [cytosol] + ala-L-Thr-L [extracellular space] => ADP [cytosol] + Phosphate [cytosol] + H+ [cytosol] + ala-L-Thr-L [cytosol]
   Genes: (SCE_RS43900 and SCE_RS17725) or (SCE_RS18675 and SCE_RS10450 and SCE_RS17715) or (SCE_RS17720 and SCE_RS43905) or (SCE_RS17655 and SCE_RS06570 and SCE_RS17645)

4. phosphate ABC transporter permease protein
   PPi [cytosol] + H+ [cytosol] => PPi [extracellular space] + H+ [extracellular space]
   Genes: SCE_RS17520 and SCE_RS17055 and SCE_RS28890

5. Dipeptide transport via ABC system (ala-glu), EC 3.A.1.5.-
   H2O [cytosol] + ATP [cytosol] + ala-L-glu-L [extracellular space] => ADP [cytosol] + Phosphate [cytosol] + H+ [cytosol] + ala-L-glu-L [cytosol]
   Genes: (SCE_RS43900 and SCE_RS17725) or (SCE_RS18675 and SCE_RS10450 and SCE_RS17715) or (SCE_RS17720 and SCE_RS43905) or (SCE_RS17655 and SCE_RS06570 and SCE_RS17645)

6. salicin transport via PEP:Pyr PTS
   Phosphoenolpyruvate [cytosol] + Salicin [extracellular space] <=> Pyruvate [cytosol] + Salicin-6P [cytosol]
   Genes: SCE_RS29620

7. glycerol-3-phosphate transport in via proton symport
   H+ [extracellular space] + Glycerol-3-phosphate [extracellular space] <=> H+ [cytosol] + Glycerol-3-phosphate [cytosol]
   Genes: SCE_RS36180

8. oligopeptide-transporting ATPase, EC 3.6.3.23, 3.A.1.5.-
   H2O [cytosol] + ATP [cytosol] + Cys-Gly [extracellular space] => ADP [cytosol] + Phosphate [cytosol] + H+ [cytosol] + Cys-Gly [cytosol]
   Genes: (SCE_RS43900 and SCE_RS17725) or (SCE_RS18675 and SCE_RS10450 and SCE_RS17715) or (SCE_RS17720 and SCE_RS43905) or (SCE_RS17655 and SCE_RS06570 and SCE_RS17645)

9. Ammonia transport via diffusion
   NH3 [extracellular space] <=> NH3 [cytosol]
   Genes: SCE_RS37850 and SCE_RS12180

10. hexanesulfonate transport via ABC system
   H2O [cytosol] + ATP [cytosol] + hexanesulfonate [extracellular space] => ADP [cytosol] + Phosphate [cytosol] + H+ [cytosol] + hexanesulfonate [cytosol]
   Genes: SCE_RS00860 and SCE_RS00850 and SCE_RS06840 and SCE_RS25250 and SCE_RS25245 and SCE_RS06855 and SCE_RS25255 and SCE_RS00855 and SCE_RS11725 and SCE_RS06845 and SCE_RS06860 and SCE_RS06850

11. oligopeptide-transporting ATPase, EC 3.6.3.23, 3.A.1.5.-
   H2O [cytosol] + ATP [cytosol] + Gly-Met [extracellular space] => ADP [cytosol] + Phosphate [cytosol] + H+ [cytosol] + Gly-Met [cytosol]
   Genes: (SCE_RS43900 and SCE_RS17725) or (SCE_RS18675 and SCE_RS10450 and SCE_RS17715) or (SCE_RS17720 and SCE_RS43905) or (SCE_RS17655 and SCE_RS06570 and SCE_RS17645)

12. cytochrome oxidase bo3 (ubiquinol-8: 2.5 protons)
   0.5 O2 [cytosol] + 2.5 H+ [cytosol] + Ubiquinol-8 [cytosol] => H2O [cytosol] + 2.5 H+ [extracellular space] + Ubiquinone-8 [cytosol]
   Genes: (SCE_RS12495 and SCE_RS12490) or (SCE_RS42560 and SCE_RS33620) or (SCE_RS01910 and SCE_RS01915) or SCE_RS36755

13. oligopeptide-transporting ATPase, EC 3.6.3.23, 3.A.1.5.-
   H2O [cytosol] + ATP [cytosol] + ala-L-asp-L [extracellular space] => ADP [cytosol] + Phosphate [cytosol] + H+ [cytosol] + ala-L-asp-L [cytosol]
   Genes: (SCE_RS43900 and SCE_RS17725) or (SCE_RS18675 and SCE_RS10450 and SCE_RS17715) or (SCE_RS17720 and SCE_RS43905) or (SCE_RS17655 and SCE_RS17645 and SCE_RS06570)

14. Gly-Phe ABC transporters, EC 3.A.1.5.-
   H2O [cytosol] + ATP [cytosol] + Gly-Phe [extracellular space] => ADP [cytosol] + Phosphate [cytosol] + H+ [cytosol] + Gly-Phe [cytosol]
   Genes: (SCE_RS43900 and SCE_RS17725) or (SCE_RS18675 and SCE_RS10450 and SCE_RS17715) or (SCE_RS17720 and SCE_RS43905) or (SCE_RS17655 and SCE_RS06570 and SCE_RS17645)

15. Gly-Cys ABC transporters, EC 3.A.1.5.-
   H2O [cytosol] + ATP [cytosol] + Gly-Cys [extracellular space] => ADP [cytosol] + Phosphate [cytosol] + H+ [cytosol] + Gly-Cys [cytosol]
   Genes: (SCE_RS43900 and SCE_RS17725) or (SCE_RS18675 and SCE_RS10450 and SCE_RS17715) or (SCE_RS17720 and SCE_RS43905) or (SCE_RS17655 and SCE_RS06570 and SCE_RS17645)

16. oligopeptide-transporting ATPase, EC 3.6.3.23, 3.A.1.5.-
   H2O [cytosol] + ATP [cytosol] + Gly-Gln [extracellular space] => ADP [cytosol] + Phosphate [cytosol] + H+ [cytosol] + Gly-Gln [cytosol]
   Genes: (SCE_RS43900 and SCE_RS17725) or (SCE_RS18675 and SCE_RS10450 and SCE_RS17715) or (SCE_RS17720 and SCE_RS43905) or (SCE_RS17655 and SCE_RS17645 and SCE_RS06570)

17. allantoin transport in via proton symport
   H+ [extracellular space] + Allantoin [extracellular space] <=> H+ [cytosol] + Allantoin [cytosol]
   Genes: SCE_RS24235 and SCE_RS13450

18. ATP phosphohydrolase (vitamin B12-importing), EC 3.6.3.33
   H2O [cytosol] + ATP [cytosol] + Vitamin B12r [extracellular space] => ADP [cytosol] + Phosphate [cytosol] + H+ [cytosol] + Vitamin B12r [cytosol]
   Genes: SCE_RS36165 and SCE_RS38750 and SCE_RS38140 and SCE_RS01525 and SCE_RS42595

19. cytosine transport in via proton symport
   H+ [extracellular space] + Cytosine [extracellular space] <=> H+ [cytosol] + Cytosine [cytosol]
   Genes: SCE_RS24235 and SCE_RS13450

20. Thiamine transporter
   H+ [extracellular space] + Thiamin [extracellular space] <=> H+ [cytosol] + Thiamin [cytosol]
   Genes: SCE_RS24235 and SCE_RS13450

21. monosaccharide-transporting ATPase, EC 3.6.3.17
   H2O [cytosol] + ATP [cytosol] + Thyminose [extracellular space] => ADP [cytosol] + Phosphate [cytosol] + H+ [cytosol] + Thyminose [cytosol]
   Genes: SCE_RS17025 and SCE_RS16940 and SCE_RS42195 and SCE_RS17020 and SCE_RS20690 and SCE_RS17015 and SCE_RS42200 and SCE_RS20685

22. Arsenate transporter
   Arsenate [cytosol] => Arsenate [extracellular space]
   Genes: SCE_RS44980

23. Inorganic phosphate transporter, EC 2.A.20.-.-
   Phosphate [cytosol] + H+ [cytosol] => Phosphate [extracellular space] + H+ [extracellular space]
   Genes: SCE_RS17520 and SCE_RS17055 and SCE_RS28890

24. ZN2t4
   Zn2+ [cytosol] + H+ [extracellular space] + K+ [extracellular space] <=> Zn2+ [extracellular space] + H+ [cytosol] + K+ [cytosol]
   Genes: SCE_RS02865 and SCE_RS39195

25. Gly-Try ABC transporters, EC 3.A.1.5.-
   H2O [cytosol] + ATP [cytosol] + Gly-Tyr [extracellular space] => ADP [cytosol] + Phosphate [cytosol] + H+ [cytosol] + Gly-Tyr [cytosol]
   Genes: (SCE_RS43900 and SCE_RS17725) or (SCE_RS18675 and SCE_RS10450 and SCE_RS17715) or (SCE_RS17720 and SCE_RS43905) or (SCE_RS17655 and SCE_RS06570 and SCE_RS17645)

26. Proton sodium antiport
   H+ [cytosol] + Na+ [extracellular space] <=> H+ [extracellular space] + Na+ [cytosol]
   Genes: SCE_RS37945 and SCE_RS16750

27. cobalt transport in/out via permease (no H+)
   Co2+ [cytosol] <=> Co2+ [extracellular space]
   Genes: SCE_RS34960

28. chlorideion transport out via diffusion
   Cl- [cytosol] <=> Cl- [extracellular space]
   Genes: SCE_RS36400 and SCE_RS02330

29. oligopeptide-transporting ATPase, EC 3.6.3.23, 3.A.1.5.-
   H2O [cytosol] + ATP [cytosol] + Ala-Leu [extracellular space] => ADP [cytosol] + Phosphate [cytosol] + H+ [cytosol] + Ala-Leu [cytosol]
   Genes: (SCE_RS43900 and SCE_RS17725) or (SCE_RS18675 and SCE_RS10450 and SCE_RS17715) or (SCE_RS17720 and SCE_RS43905) or (SCE_RS17655 and SCE_RS06570 and SCE_RS17645)

30. nitrate-transporting ATPase, EC 3.6.3.26, 7.3.2.e
   H2O [cytosol] + ATP [cytosol] + Nitrate [extracellular space] => ADP [cytosol] + Phosphate [cytosol] + H+ [cytosol] + Nitrate [cytosol]
   Genes: SCE_RS21095 and SCE_RS07325

31. nitrate transport in via proton symport
   H+ [extracellular space] + Nitrate [extracellular space] <=> H+ [cytosol] + Nitrate [cytosol]
   Genes: SCE_RS13745

32. cadminum transport out via antiport
   H+ [extracellular space] + K+ [extracellular space] + Cd2+ [cytosol] <=> H+ [cytosol] + K+ [cytosol] + Cd2+ [extracellular space]
   Genes: SCE_RS02865 and SCE_RS39195

33. cysteate transport via ABC system
   H2O [cytosol] + ATP [cytosol] + L-Cysteate [extracellular space] => ADP [cytosol] + Phosphate [cytosol] + H+ [cytosol] + L-Cysteate [cytosol]
   Genes: SCE_RS00860 and SCE_RS00850 and SCE_RS06840 and SCE_RS25250 and SCE_RS25245 and SCE_RS06855 and SCE_RS25255 and SCE_RS00855 and SCE_RS11725 and SCE_RS06845 and SCE_RS06860 and SCE_RS06850

34. glucose/mannose:H+ permease
   D-Glucose [extracellular space] + H+ [cytosol] + D-Mannose [cytosol] <=> D-Glucose [cytosol] + H+ [extracellular space] + D-Mannose [extracellular space]
   Genes: SCE_RS41420

35. oligopeptide-transporting ATPase, EC 3.6.3.23
   H2O [cytosol] + ATP [cytosol] + gly-asp-L [extracellular space] => ADP [cytosol] + Phosphate [cytosol] + H+ [cytosol] + gly-asp-L [cytosol]
   Genes: (SCE_RS43900 and SCE_RS17725) or (SCE_RS18675 and SCE_RS10450 and SCE_RS17715) or (SCE_RS17720 and SCE_RS43905) or (SCE_RS17655 and SCE_RS17645 and SCE_RS06570)

36. MOPS transport via ABC system
   H2O [cytosol] + ATP [cytosol] + MOPS [extracellular space] => ADP [cytosol] + Phosphate [cytosol] + H+ [cytosol] + MOPS [cytosol]
   Genes: SCE_RS00860 and SCE_RS00850 and SCE_RS06840 and SCE_RS25250 and SCE_RS25245 and SCE_RS06855 and SCE_RS25255 and SCE_RS00855 and SCE_RS11725 and SCE_RS06845 and SCE_RS06860 and SCE_RS06850

37. Dipeptide transport via ABC system (gly-pro-L), EC 3.A.1.5.-
   H2O [cytosol] + ATP [cytosol] + gly-pro-L [extracellular space] => ADP [cytosol] + Phosphate [cytosol] + H+ [cytosol] + gly-pro-L [cytosol]
   Genes: (SCE_RS43900 and SCE_RS17725) or (SCE_RS18675 and SCE_RS10450 and SCE_RS17715) or (SCE_RS17720 and SCE_RS43905) or (SCE_RS17655 and SCE_RS06570 and SCE_RS17645)

38. sulfate transport in via proton symport, EC 2.A.53.-.-
   Sulfate [extracellular space] + H+ [extracellular space] <=> Sulfate [cytosol] + H+ [cytosol]
   Genes: SCE_RS24595

39. cytochrome-c oxidase (H+/e- = 2), EC 1.9.3.1
   0.5 O2 [cytosol] + 6 H+ [cytosol] + 2 Cytochrome c2+ [cytosol] <=> H2O [cytosol] + 4 H+ [extracellular space] + 2 Cytochrome c3+ [cytosol]
   Genes: SCE_RS23215 and SCE_RS23220 and SCE_RS23225 and SCE_RS38895 and SCE_RS38890 and SCE_RS38900

40. D-ribose transport out via ABC system, EC 3.A.1.2.-
   H2O [cytosol] + ATP [cytosol] + D-Ribose [cytosol] => ADP [cytosol] + Phosphate [cytosol] + H+ [cytosol] + D-Ribose [extracellular space]
   Genes: SCE_RS17025 and SCE_RS16940 and SCE_RS42195 and SCE_RS17020 and SCE_RS20690 and SCE_RS17015 and SCE_RS42200 and SCE_RS20685

41. Gly-Leu ABC transporters, EC 3.A.1.5.-
   H2O [cytosol] + ATP [cytosol] + Gly-Leu [extracellular space] => ADP [cytosol] + Phosphate [cytosol] + H+ [cytosol] + Gly-Leu [cytosol]
   Genes: (SCE_RS43900 and SCE_RS17725) or (SCE_RS18675 and SCE_RS10450 and SCE_RS17715) or (SCE_RS17720 and SCE_RS43905) or (SCE_RS17655 and SCE_RS17645 and SCE_RS06570)

42. O2 transport via diffusion
   O2 [extracellular space] <=> O2 [cytosol]

43. Vitamin ABC transport
   H2O [cytosol] + ATP [cytosol] + Vitamin B12 [extracellular space] => ADP [cytosol] + Phosphate [cytosol] + H+ [cytosol] + Vitamin B12 [cytosol]
   Genes: SCE_RS38750 and SCE_RS36165 and SCE_RS38140 and SCE_RS01525 and SCE_RS42595

44. Dipeptide transport via ABC system (gly-glu)
   H2O [cytosol] + ATP [cytosol] + gly-glu-L [extracellular space] => ADP [cytosol] + Phosphate [cytosol] + H+ [cytosol] + gly-glu-L [cytosol]
   Genes: (SCE_RS43900 and SCE_RS17725) or (SCE_RS18675 and SCE_RS10450 and SCE_RS17715) or (SCE_RS17720 and SCE_RS43905) or (SCE_RS17655 and SCE_RS17645 and SCE_RS06570)

45. oligopeptide-transporting ATPase, EC 3.6.3.23, 3.A.1.5.-
   H2O [cytosol] + ATP [cytosol] + Ala-Gln [extracellular space] => ADP [cytosol] + Phosphate [cytosol] + H+ [cytosol] + Ala-Gln [cytosol]
   Genes: (SCE_RS43900 and SCE_RS17725) or (SCE_RS18675 and SCE_RS10450 and SCE_RS17715) or (SCE_RS17720 and SCE_RS43905) or (SCE_RS17655 and SCE_RS17645 and SCE_RS06570)

46. Uracil permease, EC 2.A.40.-.-
   H+ [extracellular space] + Uracil [extracellular space] <=> H+ [cytosol] + Uracil [cytosol]
   Genes: SCE_RS24235 and SCE_RS13450

47. Dipeptide transport via ABC system (met-ala), EC 3.A.1.5.-
   H2O [cytosol] + ATP [cytosol] + met-L-ala-L [extracellular space] => ADP [cytosol] + Phosphate [cytosol] + H+ [cytosol] + met-L-ala-L [cytosol]
   Genes: (SCE_RS43900 and SCE_RS17725) or (SCE_RS18675 and SCE_RS10450 and SCE_RS17715) or (SCE_RS17720 and SCE_RS43905) or (SCE_RS17655 and SCE_RS06570 and SCE_RS17645)

48. Dipeptide transport via ABC system (gly-asn), EC 3.A.1.5.-
   H2O [cytosol] + ATP [cytosol] + gly-asn-L [extracellular space] => ADP [cytosol] + Phosphate [cytosol] + H+ [cytosol] + gly-asn-L [cytosol]
   Genes: (SCE_RS43900 and SCE_RS17725) or (SCE_RS18675 and SCE_RS10450 and SCE_RS17715) or (SCE_RS17720 and SCE_RS43905) or (SCE_RS17655 and SCE_RS17645 and SCE_RS06570)

49. oligopeptide-transporting ATPase, EC 3.6.3.23, 3.A.1.5.-
   H2O [cytosol] + ATP [cytosol] + Ala-His [extracellular space] => ADP [cytosol] + Phosphate [cytosol] + H+ [cytosol] + Ala-His [cytosol]
   Genes: (SCE_RS43900 and SCE_RS17725) or (SCE_RS18675 and SCE_RS10450 and SCE_RS17715) or (SCE_RS17720 and SCE_RS43905) or (SCE_RS17655 and SCE_RS17645 and SCE_RS06570)

50. CO2 transporter via diffusion
   CO2 [extracellular space] <=> CO2 [cytosol]

51. transport of 4-hydroxybenzyl alcohol [extraorganism-cytosol](passive)
   4-Hydroxy-benzylalcohol [cytosol] => 4-Hydroxy-benzylalcohol [extracellular space]

52. Copper transport via ABC system
   H2O [cytosol] + ATP [cytosol] + Cu2+ [extracellular space] => ADP [cytosol] + Phosphate [cytosol] + Cu2+ [cytosol] + H+ [cytosol]
   Genes: SCE_RS20410 and SCE_RS41515 and SCE_RS20605 and SCE_RS00030

53. Copper-transporting ATPase, EC 3.6.3.-, 3.6.3.4, 3.A.3.-.-
   H2O [cytosol] + ATP [cytosol] + Cu2+ [cytosol] => ADP [cytosol] + Phosphate [cytosol] + Cu2+ [extracellular space] + H+ [cytosol]
   Genes: SCE_RS20410 and SCE_RS20605 and SCE_RS41515 and SCE_RS00030

54. Mg2+-importing ATPase, EC 3.6.3.2, 7.2.2.m
   H2O [cytosol] + ATP [cytosol] + Mg [extracellular space] => ADP [cytosol] + Phosphate [cytosol] + H+ [cytosol] + Mg [cytosol]

55. magnesium transport in/out via permease (no H+), EC 1.A.35.-.-
   Mg [cytosol] <=> Mg [extracellular space]
   Genes: SCE_RS34960

Genes: SCE_RS20410, SCE_RS41515, SCE_RS20605, SCE_RS00030, SCE_RS43900, SCE_RS17725, SCE_RS18675, SCE_RS10450, SCE_RS17715, SCE_RS17720, SCE_RS43905, SCE_RS17655, SCE_RS06570, SCE_RS17645, SCE_RS17520, SCE_RS17055, SCE_RS28890, SCE_RS29620, SCE_RS36180, SCE_RS37850, SCE_RS12180, SCE_RS00860, SCE_RS00850, SCE_RS06840, SCE_RS25250, SCE_RS25245, SCE_RS06855, SCE_RS25255, SCE_RS00855, SCE_RS11725, SCE_RS06845, SCE_RS06860, SCE_RS06850, SCE_RS12495, SCE_RS12490, SCE_RS42560, SCE_RS33620, SCE_RS01910, SCE_RS01915, SCE_RS36755, SCE_RS24235, SCE_RS13450, SCE_RS36165, SCE_RS38750, SCE_RS38140, SCE_RS01525, SCE_RS42595, SCE_RS17025, SCE_RS16940, SCE_RS42195, SCE_RS17020, SCE_RS20690, SCE_RS17015, SCE_RS42200, SCE_RS20685, SCE_RS44980, SCE_RS02865, SCE_RS39195, SCE_RS37945, SCE_RS16750, SCE_RS34960, SCE_RS36400, SCE_RS02330, SCE_RS21095, SCE_RS07325, SCE_RS41420, SCE_RS13745, SCE_RS24595, SCE_RS23215, SCE_RS23220, SCE_RS23225, SCE_RS38895, SCE_RS38890, SCE_RS38900